A KEGG organism pathway
Organism: Alligator mississippiensis (American alligator) (Eukaryotes > Animals > Reptiles > Crocodylia) (part 1 of 14)
Projected from a reference pathway through KEGG orthologs, so not all of it need apply to this organism.

## Reaction sequence 1
1) Acetyl-[acyl-carrier protein] + Malonyl-[acyl-carrier protein] <=> Acetoacetyl-[acp]. Acetyl-[acyl-carrier protein] + Malonyl-[acyl-carrier protein] <=> Acetoacetyl-[acp] + CO2 + Acyl-carrier protein (R04355, EC 2.3.1.179, 2.3.1.85). Catalysed by fatty acid synthase, animal type: FASN (102571811); 3-oxoacyl-[acyl-carrier-protein] synthase II: OXSM (102569928).
2) Acetoacetyl-[acp] <=> (3R)-3-Hydroxybutanoyl-[acyl-carrier protein]. (3R)-3-Hydroxybutanoyl-[acyl-carrier protein] + NADP+ <=> Acetoacetyl-[acp] + NADPH + H+ (R04533, EC 2.3.1.85, 1.1.1.-). Catalysed by fatty acid synthase, animal type: FASN; carbonyl reductase 4 / 3-oxoacyl-[acyl-carrier protein] reductase beta subunit: CBR4 (102559510).
3) (3R)-3-Hydroxybutanoyl-[acyl-carrier protein] <=> But-2-enoyl-[acyl-carrier protein]. (3R)-3-Hydroxybutanoyl-[acyl-carrier protein] <=> But-2-enoyl-[acyl-carrier protein] + H2O (R04428, EC 2.3.1.85). Catalysed by fatty acid synthase, animal type: FASN.
4) But-2-enoyl-[acyl-carrier protein] <=> Butyryl-[acp]. Butyryl-[acp] + NADP+ <=> But-2-enoyl-[acyl-carrier protein] + NADPH + H+ (R04430, EC 2.3.1.85, 1.3.1.-). Catalysed by fatty acid synthase, animal type: FASN; mitochondrial enoyl-[acyl-carrier protein] reductase / trans-2-enoyl-CoA reductase: MECR (102561710).
5) Butyryl-[acp] + Malonyl-[acyl-carrier protein] <=> 3-Oxohexanoyl-[acp]. Butyryl-[acp] + Malonyl-[acyl-carrier protein] <=> 3-Oxohexanoyl-[acp] + CO2 + Acyl-carrier protein (R04952, EC 2.3.1.179, 2.3.1.85). Catalysed by fatty acid synthase, animal type: FASN; 3-oxoacyl-[acyl-carrier-protein] synthase II: OXSM.
6) 3-Oxohexanoyl-[acp] <=> (3R)-3-Hydroxyhexanoyl-[acyl-carrier protein]. (3R)-3-Hydroxyhexanoyl-[acyl-carrier protein] + NADP+ <=> 3-Oxohexanoyl-[acp] + NADPH + H+ (R04953, EC 2.3.1.85, 1.1.1.-). Catalysed by fatty acid synthase, animal type: FASN; carbonyl reductase 4 / 3-oxoacyl-[acyl-carrier protein] reductase beta subunit: CBR4.
7) (3R)-3-Hydroxyhexanoyl-[acyl-carrier protein] <=> trans-Hex-2-enoyl-[acp]. (3R)-3-Hydroxyhexanoyl-[acyl-carrier protein] <=> trans-Hex-2-enoyl-[acp] + H2O (R04954, EC 2.3.1.85). Catalysed by fatty acid synthase, animal type: FASN.
8) trans-Hex-2-enoyl-[acp] <=> Hexanoyl-[acp]. Hexanoyl-[acp] + NADP+ <=> trans-Hex-2-enoyl-[acp] + NADPH + H+ (R04956, EC 2.3.1.85, 1.3.1.-). Catalysed by fatty acid synthase, animal type: FASN; mitochondrial enoyl-[acyl-carrier protein] reductase / trans-2-enoyl-CoA reductase: MECR.
9) Hexanoyl-[acp] + Malonyl-[acyl-carrier protein] <=> 3-Oxooctanoyl-[acp]. Hexanoyl-[acp] + Malonyl-[acyl-carrier protein] <=> 3-Oxooctanoyl-[acp] + CO2 + Acyl-carrier protein (R04957, EC 2.3.1.179, 2.3.1.85). Catalysed by fatty acid synthase, animal type: FASN; 3-oxoacyl-[acyl-carrier-protein] synthase II: OXSM.
10) 3-Oxooctanoyl-[acp] <=> (3R)-3-Hydroxyoctanoyl-[acyl-carrier protein]. (3R)-3-Hydroxyoctanoyl-[acyl-carrier protein] + NADP+ <=> 3-Oxooctanoyl-[acp] + NADPH + H+ (R04536, EC 2.3.1.85, 1.1.1.-). Catalysed by fatty acid synthase, animal type: FASN; carbonyl reductase 4 / 3-oxoacyl-[acyl-carrier protein] reductase beta subunit: CBR4.
11) (3R)-3-Hydroxyoctanoyl-[acyl-carrier protein] <=> trans-Oct-2-enoyl-[acp]. (3R)-3-Hydroxyoctanoyl-[acyl-carrier protein] <=> trans-Oct-2-enoyl-[acp] + H2O (R04537, EC 2.3.1.85). Catalysed by fatty acid synthase, animal type: FASN.
12) trans-Oct-2-enoyl-[acp] <=> Octanoyl-[acp]. Octanoyl-[acp] + NADP+ <=> trans-Oct-2-enoyl-[acp] + NADPH + H+ (R04959, EC 2.3.1.85, 1.3.1.-). Catalysed by fatty acid synthase, animal type: FASN; mitochondrial enoyl-[acyl-carrier protein] reductase / trans-2-enoyl-CoA reductase: MECR.
13) Octanoyl-[acp] + Malonyl-[acyl-carrier protein] <=> 3-Oxodecanoyl-[acp]. Octanoyl-[acp] + Malonyl-[acyl-carrier protein] <=> 3-Oxodecanoyl-[acp] + CO2 + Acyl-carrier protein (R04960, EC 2.3.1.179, 2.3.1.85). Catalysed by fatty acid synthase, animal type: FASN; 3-oxoacyl-[acyl-carrier-protein] synthase II: OXSM.
14) 3-Oxodecanoyl-[acp] <=> (3R)-3-Hydroxydecanoyl-[acyl-carrier protein]. (3R)-3-Hydroxydecanoyl-[acyl-carrier protein] + NADP+ <=> 3-Oxodecanoyl-[acp] + NADPH (R04534, EC 2.3.1.85, 1.1.1.-). Catalysed by fatty acid synthase, animal type: FASN; carbonyl reductase 4 / 3-oxoacyl-[acyl-carrier protein] reductase beta subunit: CBR4.
15) (3R)-3-Hydroxydecanoyl-[acyl-carrier protein] <=> trans-Dec-2-enoyl-[acp]. (3R)-3-Hydroxydecanoyl-[acyl-carrier protein] <=> trans-Dec-2-enoyl-[acp] + H2O (R04535, EC 2.3.1.85). Catalysed by fatty acid synthase, animal type: FASN.
16) trans-Dec-2-enoyl-[acp] <=> Decanoyl-[acp]. Decanoyl-[acp] + NADP+ <=> trans-Dec-2-enoyl-[acp] + NADPH + H+ (R04962, EC 2.3.1.85, 1.3.1.-). Catalysed by fatty acid synthase, animal type: FASN; mitochondrial enoyl-[acyl-carrier protein] reductase / trans-2-enoyl-CoA reductase: MECR.
17) Decanoyl-[acp] + Malonyl-[acyl-carrier protein] <=> 3-Oxododecanoyl-[acp]. Decanoyl-[acp] + Malonyl-[acyl-carrier protein] <=> 3-Oxododecanoyl-[acp] + CO2 + Acyl-carrier protein (R04963, EC 2.3.1.179, 2.3.1.85). Catalysed by fatty acid synthase, animal type: FASN; 3-oxoacyl-[acyl-carrier-protein] synthase II: OXSM.
18) 3-Oxododecanoyl-[acp] <=> (3R)-3-Hydroxydodecanoyl-[acyl-carrier protein]. (3R)-3-Hydroxydodecanoyl-[acyl-carrier protein] + NADP+ <=> 3-Oxododecanoyl-[acp] + NADPH + H+ (R04964, EC 2.3.1.85, 1.1.1.-). Catalysed by fatty acid synthase, animal type: FASN; carbonyl reductase 4 / 3-oxoacyl-[acyl-carrier protein] reductase beta subunit: CBR4.
19) (3R)-3-Hydroxydodecanoyl-[acyl-carrier protein] <=> trans-Dodec-2-enoyl-[acp]. (3R)-3-Hydroxydodecanoyl-[acyl-carrier protein] <=> trans-Dodec-2-enoyl-[acp] + H2O (R04965, EC 2.3.1.85). Catalysed by fatty acid synthase, animal type: FASN.
20) trans-Dodec-2-enoyl-[acp] <=> Dodecanoyl-[acyl-carrier protein]. Dodecanoyl-[acyl-carrier protein] + NADP+ <=> trans-Dodec-2-enoyl-[acp] + NADPH + H+ (R04725, EC 2.3.1.85, 1.3.1.-). Catalysed by fatty acid synthase, animal type: FASN; mitochondrial enoyl-[acyl-carrier protein] reductase / trans-2-enoyl-CoA reductase: MECR.
21) Dodecanoyl-[acyl-carrier protein] + Malonyl-[acyl-carrier protein] <=> 3-Oxotetradecanoyl-[acp]. Dodecanoyl-[acyl-carrier protein] + Malonyl-[acyl-carrier protein] <=> 3-Oxotetradecanoyl-[acp] + CO2 + Acyl-carrier protein (R04726, EC 2.3.1.179, 2.3.1.85). Catalysed by fatty acid synthase, animal type: FASN; 3-oxoacyl-[acyl-carrier-protein] synthase II: OXSM.
22) 3-Oxotetradecanoyl-[acp] <=> (3R)-3-Hydroxytetradecanoyl-[acyl-carrier protein]. (3R)-3-Hydroxytetradecanoyl-[acyl-carrier protein] + NADP+ <=> 3-Oxotetradecanoyl-[acp] + NADPH + H+ (R04566, EC 2.3.1.85, 1.1.1.-). Catalysed by fatty acid synthase, animal type: FASN; carbonyl reductase 4 / 3-oxoacyl-[acyl-carrier protein] reductase beta subunit: CBR4.
23) (3R)-3-Hydroxytetradecanoyl-[acyl-carrier protein] <=> trans-Tetradec-2-enoyl-[acp]. (3R)-3-Hydroxytetradecanoyl-[acyl-carrier protein] <=> trans-Tetradec-2-enoyl-[acp] + H2O (R04568, EC 2.3.1.85). Catalysed by fatty acid synthase, animal type: FASN.
24) trans-Tetradec-2-enoyl-[acp] <=> Tetradecanoyl-[acp]. Tetradecanoyl-[acp] + NADP+ <=> trans-Tetradec-2-enoyl-[acp] + NADPH + H+ (R04967, EC 2.3.1.85, 1.3.1.-). Catalysed by fatty acid synthase, animal type: FASN; mitochondrial enoyl-[acyl-carrier protein] reductase / trans-2-enoyl-CoA reductase: MECR.
25) Tetradecanoyl-[acp] + Malonyl-[acyl-carrier protein] <=> 3-Oxohexadecanoyl-[acp]. Tetradecanoyl-[acp] + Malonyl-[acyl-carrier protein] <=> 3-Oxohexadecanoyl-[acp] + CO2 + Acyl-carrier protein (R04968, EC 2.3.1.179, 2.3.1.85). Catalysed by fatty acid synthase, animal type: FASN; 3-oxoacyl-[acyl-carrier-protein] synthase II: OXSM.
26) 3-Oxohexadecanoyl-[acp] <=> (3R)-3-Hydroxypalmitoyl-[acyl-carrier protein]. (3R)-3-Hydroxypalmitoyl-[acyl-carrier protein] + NADP+ <=> 3-Oxohexadecanoyl-[acp] + NADPH + H+ (R04543, EC 2.3.1.85, 1.1.1.-). Catalysed by fatty acid synthase, animal type: FASN; carbonyl reductase 4 / 3-oxoacyl-[acyl-carrier protein] reductase beta subunit: CBR4.
27) (3R)-3-Hydroxypalmitoyl-[acyl-carrier protein] <=> trans-Hexadec-2-enoyl-[acp]. (3R)-3-Hydroxypalmitoyl-[acyl-carrier protein] <=> trans-Hexadec-2-enoyl-[acp] + H2O (R04544, EC 2.3.1.85). Catalysed by fatty acid synthase, animal type: FASN.
28) trans-Hexadec-2-enoyl-[acp] <=> Hexadecanoyl-[acp]. Hexadecanoyl-[acp] + NADP+ <=> trans-Hexadec-2-enoyl-[acp] + NADPH + H+ (R04970, EC 2.3.1.85, 1.3.1.-). Catalysed by fatty acid synthase, animal type: FASN; mitochondrial enoyl-[acyl-carrier protein] reductase / trans-2-enoyl-CoA reductase: MECR.

## Reaction sequence 2
1) Palmitoyl-CoA <=> trans-Hexadec-2-enoyl-CoA. Palmitoyl-CoA + FAD <=> trans-Hexadec-2-enoyl-CoA + FADH2 (R01279, EC 1.3.3.6, 1.3.8.7, 1.3.8.8, 1.3.8.9). Catalysed by acyl-CoA oxidase: ACOX1 (102561327), ACOX3 (102568948), 102569403; acyl-CoA dehydrogenase: ACADM (102576335); long-chain-acyl-CoA dehydrogenase: ACADL (102565241); very long chain acyl-CoA dehydrogenase: ACADVL (102568802), ACADVL (102576922).
2) trans-Hexadec-2-enoyl-CoA <=> (S)-3-Hydroxyhexadecanoyl-CoA. (S)-3-Hydroxyhexadecanoyl-CoA <=> trans-Hexadec-2-enoyl-CoA + H2O (R04738, EC 4.2.1.17). Catalysed by enoyl-CoA hydratase: ECHS1 (102559204); enoyl-CoA hydratase / 3-hydroxyacyl-CoA dehydrogenase / 3,2-trans-enoyl-CoA isomerase: EHHADH (102558567); enoyl-CoA hydratase / long-chain 3-hydroxyacyl-CoA dehydrogenase: HADHA (102559143).
3) (S)-3-Hydroxyhexadecanoyl-CoA <=> 3-Oxopalmitoyl-CoA. (S)-3-Hydroxyhexadecanoyl-CoA + NAD+ <=> 3-Oxopalmitoyl-CoA + NADH + H+ (R04737, EC 1.1.1.211, 1.1.1.35). Catalysed by 3-hydroxyacyl-CoA dehydrogenase: HADH (102561189); enoyl-CoA hydratase / 3-hydroxyacyl-CoA dehydrogenase / 3,2-trans-enoyl-CoA isomerase: EHHADH; enoyl-CoA hydratase / long-chain 3-hydroxyacyl-CoA dehydrogenase: HADHA.
4) 3-Oxopalmitoyl-CoA <=> Tetradecanoyl-CoA + Acetyl-CoA. Tetradecanoyl-CoA + Acetyl-CoA <=> CoA + 3-Oxopalmitoyl-CoA (R03991, EC 2.3.1.16). Catalysed by acetyl-CoA acyltransferase 2: ACAA2 (102568981); acetyl-CoA acyltransferase: HADHB (102559598); acetyl-CoA acyltransferase 1: ACAA1 (102562558).
5) Tetradecanoyl-CoA <=> trans-Tetradec-2-enoyl-CoA. Tetradecanoyl-CoA + FAD <=> trans-Tetradec-2-enoyl-CoA + FADH2 (R03990, EC 1.3.3.6, 1.3.8.7, 1.3.8.8, 1.3.8.9). Catalysed by acyl-CoA oxidase: ACOX1, ACOX3, 102569403; acyl-CoA dehydrogenase: ACADM; long-chain-acyl-CoA dehydrogenase: ACADL; very long chain acyl-CoA dehydrogenase: ACADVL.
6) trans-Tetradec-2-enoyl-CoA <=> (S)-3-Hydroxytetradecanoyl-CoA. (S)-3-Hydroxytetradecanoyl-CoA <=> trans-Tetradec-2-enoyl-CoA + H2O (R04740, EC 4.2.1.17). Catalysed by enoyl-CoA hydratase: ECHS1; enoyl-CoA hydratase / 3-hydroxyacyl-CoA dehydrogenase / 3,2-trans-enoyl-CoA isomerase: EHHADH; enoyl-CoA hydratase / long-chain 3-hydroxyacyl-CoA dehydrogenase: HADHA.
7) (S)-3-Hydroxytetradecanoyl-CoA <=> 3-Oxotetradecanoyl-CoA. (S)-3-Hydroxytetradecanoyl-CoA + NAD+ <=> 3-Oxotetradecanoyl-CoA + NADH (R04739, EC 1.1.1.211, 1.1.1.35). Catalysed by 3-hydroxyacyl-CoA dehydrogenase: HADH; enoyl-CoA hydratase / 3-hydroxyacyl-CoA dehydrogenase / 3,2-trans-enoyl-CoA isomerase: EHHADH; enoyl-CoA hydratase / long-chain 3-hydroxyacyl-CoA dehydrogenase: HADHA.
8) 3-Oxotetradecanoyl-CoA <=> Lauroyl-CoA + Acetyl-CoA. Lauroyl-CoA + Acetyl-CoA <=> CoA + 3-Oxotetradecanoyl-CoA (R03858, EC 2.3.1.16). Catalysed by acetyl-CoA acyltransferase 2: ACAA2; acetyl-CoA acyltransferase: HADHB; acetyl-CoA acyltransferase 1: ACAA1.
9) Lauroyl-CoA <=> 2-trans-Dodecenoyl-CoA. Lauroyl-CoA + FAD <=> 2-trans-Dodecenoyl-CoA + FADH2 (R03857, EC 1.3.3.6, 1.3.8.7, 1.3.8.8). Catalysed by acyl-CoA oxidase: ACOX1, ACOX3, 102569403; acyl-CoA dehydrogenase: ACADM; long-chain-acyl-CoA dehydrogenase: ACADL.
10) 2-trans-Dodecenoyl-CoA <=> (S)-3-Hydroxydodecanoyl-CoA. (S)-3-Hydroxydodecanoyl-CoA <=> 2-trans-Dodecenoyl-CoA + H2O (R04170, EC 4.2.1.17). Catalysed by enoyl-CoA hydratase: ECHS1; enoyl-CoA hydratase / 3-hydroxyacyl-CoA dehydrogenase / 3,2-trans-enoyl-CoA isomerase: EHHADH; enoyl-CoA hydratase / long-chain 3-hydroxyacyl-CoA dehydrogenase: HADHA.
11) (S)-3-Hydroxydodecanoyl-CoA <=> 3-Oxododecanoyl-CoA. (S)-3-Hydroxydodecanoyl-CoA + NAD+ <=> 3-Oxododecanoyl-CoA + NADH + H+ (R04741, EC 1.1.1.211, 1.1.1.35). Catalysed by 3-hydroxyacyl-CoA dehydrogenase: HADH; enoyl-CoA hydratase / 3-hydroxyacyl-CoA dehydrogenase / 3,2-trans-enoyl-CoA isomerase: EHHADH; enoyl-CoA hydratase / long-chain 3-hydroxyacyl-CoA dehydrogenase: HADHA.
12) 3-Oxododecanoyl-CoA <=> Decanoyl-CoA + Acetyl-CoA. Decanoyl-CoA + Acetyl-CoA <=> CoA + 3-Oxododecanoyl-CoA (R04742, EC 2.3.1.16). Catalysed by acetyl-CoA acyltransferase 2: ACAA2; acetyl-CoA acyltransferase: HADHB; acetyl-CoA acyltransferase 1: ACAA1.
13) Decanoyl-CoA <=> trans-Dec-2-enoyl-CoA. Decanoyl-CoA + FAD <=> trans-Dec-2-enoyl-CoA + FADH2 (R04754, EC 1.3.3.6, 1.3.8.7, 1.3.8.8). Catalysed by acyl-CoA oxidase: ACOX1, ACOX3, 102569403; acyl-CoA dehydrogenase: ACADM; long-chain-acyl-CoA dehydrogenase: ACADL.
14) trans-Dec-2-enoyl-CoA <=> (S)-Hydroxydecanoyl-CoA. (S)-Hydroxydecanoyl-CoA <=> trans-Dec-2-enoyl-CoA + H2O (R04744, EC 4.2.1.17). Catalysed by enoyl-CoA hydratase: ECHS1; enoyl-CoA hydratase / 3-hydroxyacyl-CoA dehydrogenase / 3,2-trans-enoyl-CoA isomerase: EHHADH; enoyl-CoA hydratase / long-chain 3-hydroxyacyl-CoA dehydrogenase: HADHA.
15) (S)-Hydroxydecanoyl-CoA <=> 3-Oxodecanoyl-CoA. (S)-Hydroxydecanoyl-CoA + NAD+ <=> 3-Oxodecanoyl-CoA + NADH + H+ (R04743, EC 1.1.1.211, 1.1.1.35). Catalysed by 3-hydroxyacyl-CoA dehydrogenase: HADH; enoyl-CoA hydratase / 3-hydroxyacyl-CoA dehydrogenase / 3,2-trans-enoyl-CoA isomerase: EHHADH; enoyl-CoA hydratase / long-chain 3-hydroxyacyl-CoA dehydrogenase: HADHA.
16) 3-Oxodecanoyl-CoA <=> Octanoyl-CoA + Acetyl-CoA. Octanoyl-CoA + Acetyl-CoA <=> CoA + 3-Oxodecanoyl-CoA (R03778, EC 2.3.1.16). Catalysed by acetyl-CoA acyltransferase 2: ACAA2; acetyl-CoA acyltransferase: HADHB; acetyl-CoA acyltransferase 1: ACAA1.
17) Octanoyl-CoA <=> trans-Oct-2-enoyl-CoA. Octanoyl-CoA + FAD <=> trans-Oct-2-enoyl-CoA + FADH2 (R03777, EC 1.3.3.6, 1.3.8.7, 1.3.8.8). Catalysed by acyl-CoA oxidase: ACOX1, ACOX3, 102569403; acyl-CoA dehydrogenase: ACADM; long-chain-acyl-CoA dehydrogenase: ACADL.
18) trans-Oct-2-enoyl-CoA <=> (S)-3-Hydroxyoctanoyl-CoA. (S)-3-Hydroxyoctanoyl-CoA <=> trans-Oct-2-enoyl-CoA + H2O (R04746, EC 4.2.1.17). Catalysed by enoyl-CoA hydratase: ECHS1; enoyl-CoA hydratase / 3-hydroxyacyl-CoA dehydrogenase / 3,2-trans-enoyl-CoA isomerase: EHHADH; enoyl-CoA hydratase / long-chain 3-hydroxyacyl-CoA dehydrogenase: HADHA.
19) (S)-3-Hydroxyoctanoyl-CoA <=> 3-Oxooctanoyl-CoA. (S)-3-Hydroxyoctanoyl-CoA + NAD+ <=> 3-Oxooctanoyl-CoA + NADH + H+ (R04745, EC 1.1.1.211, 1.1.1.35). Catalysed by 3-hydroxyacyl-CoA dehydrogenase: HADH; enoyl-CoA hydratase / 3-hydroxyacyl-CoA dehydrogenase / 3,2-trans-enoyl-CoA isomerase: EHHADH; enoyl-CoA hydratase / long-chain 3-hydroxyacyl-CoA dehydrogenase: HADHA.
20) 3-Oxooctanoyl-CoA <=> Hexanoyl-CoA + Acetyl-CoA. Hexanoyl-CoA + Acetyl-CoA <=> CoA + 3-Oxooctanoyl-CoA (R04747, EC 2.3.1.16). Catalysed by acetyl-CoA acyltransferase 2: ACAA2; acetyl-CoA acyltransferase: HADHB; acetyl-CoA acyltransferase 1: ACAA1.
21) Hexanoyl-CoA <=> trans-Hex-2-enoyl-CoA. Hexanoyl-CoA + FAD <=> trans-Hex-2-enoyl-CoA + FADH2 (R04751, EC 1.3.3.6, 1.3.8.1, 1.3.8.5, 1.3.8.7, 1.3.8.8). Catalysed by acyl-CoA oxidase: ACOX1, ACOX3, 102569403; butyryl-CoA dehydrogenase: ACADS (102559145); acyl-CoA dehydrogenase: ACADM; long-chain-acyl-CoA dehydrogenase: ACADL; short-chain 2-methylacyl-CoA dehydrogenase: ACADSB (102577069).
22) trans-Hex-2-enoyl-CoA <=> (S)-Hydroxyhexanoyl-CoA. (S)-Hydroxyhexanoyl-CoA <=> trans-Hex-2-enoyl-CoA + H2O (R04749, EC 4.2.1.17). Catalysed by enoyl-CoA hydratase: ECHS1; enoyl-CoA hydratase / 3-hydroxyacyl-CoA dehydrogenase / 3,2-trans-enoyl-CoA isomerase: EHHADH; enoyl-CoA hydratase / long-chain 3-hydroxyacyl-CoA dehydrogenase: HADHA.
23) (S)-Hydroxyhexanoyl-CoA <=> 3-Oxohexanoyl-CoA. (S)-Hydroxyhexanoyl-CoA + NAD+ <=> 3-Oxohexanoyl-CoA + NADH + H+ (R04748, EC 1.1.1.211, 1.1.1.35). Catalysed by 3-hydroxyacyl-CoA dehydrogenase: HADH; enoyl-CoA hydratase / 3-hydroxyacyl-CoA dehydrogenase / 3,2-trans-enoyl-CoA isomerase: EHHADH; enoyl-CoA hydratase / long-chain 3-hydroxyacyl-CoA dehydrogenase: HADHA.
24) 3-Oxohexanoyl-CoA <=> Butanoyl-CoA + Acetyl-CoA. Acetyl-CoA + Butanoyl-CoA <=> CoA + 3-Oxohexanoyl-CoA (R01177, EC 2.3.1.16, 2.3.1.9). Catalysed by acetyl-CoA C-acetyltransferase: ACAT2 (102565044), ACAT1 (102569153); acetyl-CoA acyltransferase 2: ACAA2; acetyl-CoA acyltransferase: HADHB; acetyl-CoA acyltransferase 1: ACAA1.
25) Butanoyl-CoA <=> Crotonoyl-CoA. Butanoyl-CoA + FAD <=> FADH2 + Crotonoyl-CoA (R01175, EC 1.3.3.6, 1.3.8.1, 1.3.8.7). Catalysed by acyl-CoA oxidase: ACOX1, ACOX3, 102569403; butyryl-CoA dehydrogenase: ACADS; acyl-CoA dehydrogenase: ACADM; short-chain 2-methylacyl-CoA dehydrogenase: ACADSB.
26) Crotonoyl-CoA <=> (S)-3-Hydroxybutanoyl-CoA. (S)-3-Hydroxybutanoyl-CoA <=> Crotonoyl-CoA + H2O (R03026, EC 4.2.1.17). Catalysed by enoyl-CoA hydratase: ECHS1; enoyl-CoA hydratase / 3-hydroxyacyl-CoA dehydrogenase / 3,2-trans-enoyl-CoA isomerase: EHHADH; enoyl-CoA hydratase / long-chain 3-hydroxyacyl-CoA dehydrogenase: HADHA.
27) (S)-3-Hydroxybutanoyl-CoA <=> Acetoacetyl-CoA. (S)-3-Hydroxybutanoyl-CoA + NAD+ <=> Acetoacetyl-CoA + NADH + H+ (R01975, EC 1.1.1.35). Catalysed by 3-hydroxyacyl-CoA dehydrogenase: HADH; enoyl-CoA hydratase / 3-hydroxyacyl-CoA dehydrogenase / 3,2-trans-enoyl-CoA isomerase: EHHADH.
28) Acetoacetyl-CoA <=> Acetyl-CoA. 2 Acetyl-CoA <=> CoA + Acetoacetyl-CoA (R00238, EC 2.3.1.16, 2.3.1.9). Catalysed by acetyl-CoA C-acetyltransferase: ACAT2, ACAT1; acetyl-CoA acyltransferase 2: ACAA2; acetyl-CoA acyltransferase: HADHB; acetyl-CoA acyltransferase 1: ACAA1.

## Reaction sequence 3
1) Acyl-CoA + Acetyl-CoA => 3-Oxoacyl-CoA. Acyl-CoA + Acetyl-CoA <=> CoA + 3-Oxoacyl-CoA (R00391, EC 2.3.1.16). Catalysed by acetyl-CoA acyltransferase 2: ACAA2; acetyl-CoA acyltransferase: HADHB.
2) 3-Oxoacyl-CoA => (3S)-3-Hydroxyacyl-CoA. (3S)-3-Hydroxyacyl-CoA + NAD+ <=> 3-Oxoacyl-CoA + NADH + H+ (R01778, EC 1.1.1.211, 1.1.1.35). Catalysed by 3-hydroxyacyl-CoA dehydrogenase: HADH; enoyl-CoA hydratase / long-chain 3-hydroxyacyl-CoA dehydrogenase: HADHA.
3) (3S)-3-Hydroxyacyl-CoA => trans-2,3-Dehydroacyl-CoA. (3S)-3-Hydroxyacyl-CoA <=> trans-2,3-Dehydroacyl-CoA + H2O (R02685, EC 4.2.1.17). Catalysed by enoyl-CoA hydratase: ECHS1; enoyl-CoA hydratase / long-chain 3-hydroxyacyl-CoA dehydrogenase: HADHA.
4) trans-2,3-Dehydroacyl-CoA => Acyl-CoA. Acyl-CoA + NADP+ <=> trans-2,3-Dehydroacyl-CoA + NADPH + H+ (R07162, EC 1.3.1.38). Catalysed by mitochondrial enoyl-[acyl-carrier protein] reductase / trans-2-enoyl-CoA reductase: MECR.
5) From the substrate of step 1: Butanoyl-CoA + Acetyl-CoA <=> 3-Oxohexanoyl-CoA. Reaction R01177 (ACAT2, ACAT1, ACAA2, HADHB, ACAA1), as in step 24 of reaction sequence 2.
6) 3-Oxohexanoyl-CoA <=> (S)-Hydroxyhexanoyl-CoA. Reaction R04748 (HADH, EHHADH, HADHA), as in step 23 of reaction sequence 2.
7) (S)-Hydroxyhexanoyl-CoA <=> trans-Hex-2-enoyl-CoA. Reaction R04749 (ECHS1, EHHADH, HADHA), as in step 22 of reaction sequence 2.
8) trans-Hex-2-enoyl-CoA <=> Hexanoyl-CoA. trans-Hex-2-enoyl-CoA + NADPH + H+ <=> Hexanoyl-CoA + NADP+ (R06985, EC 1.3.1.38). Catalysed by mitochondrial enoyl-[acyl-carrier protein] reductase / trans-2-enoyl-CoA reductase: MECR.
9) Hexanoyl-CoA + Acetyl-CoA <=> 3-Oxooctanoyl-CoA. Reaction R04747 (ACAA2, HADHB, ACAA1), as in step 20 of reaction sequence 2.
10) 3-Oxooctanoyl-CoA <=> (S)-3-Hydroxyoctanoyl-CoA. Reaction R04745 (HADH, EHHADH, HADHA), as in step 19 of reaction sequence 2.
11) (S)-3-Hydroxyoctanoyl-CoA <=> trans-Oct-2-enoyl-CoA. Reaction R04746 (ECHS1, EHHADH, HADHA), as in step 18 of reaction sequence 2.
12) trans-Oct-2-enoyl-CoA <=> Octanoyl-CoA. Octanoyl-CoA + NADP+ <=> trans-Oct-2-enoyl-CoA + NADPH + H+ (R03776, EC 1.3.1.38). Catalysed by mitochondrial enoyl-[acyl-carrier protein] reductase / trans-2-enoyl-CoA reductase: MECR.
13) Octanoyl-CoA + Acetyl-CoA <=> 3-Oxodecanoyl-CoA. Reaction R03778 (ACAA2, HADHB, ACAA1), as in step 16 of reaction sequence 2.
14) 3-Oxodecanoyl-CoA <=> (S)-Hydroxydecanoyl-CoA. Reaction R04743 (HADH, EHHADH, HADHA), as in step 15 of reaction sequence 2.
15) (S)-Hydroxydecanoyl-CoA <=> trans-Dec-2-enoyl-CoA. Reaction R04744 (ECHS1, EHHADH, HADHA), as in step 14 of reaction sequence 2.
16) trans-Dec-2-enoyl-CoA <=> Decanoyl-CoA. Decanoyl-CoA + NADP+ <=> trans-Dec-2-enoyl-CoA + NADPH + H+ (R04753, EC 1.3.1.38). Catalysed by mitochondrial enoyl-[acyl-carrier protein] reductase / trans-2-enoyl-CoA reductase: MECR.
17) Decanoyl-CoA + Acetyl-CoA <=> 3-Oxododecanoyl-CoA. Reaction R04742 (ACAA2, HADHB, ACAA1), as in step 12 of reaction sequence 2.
18) 3-Oxododecanoyl-CoA <=> (S)-3-Hydroxydodecanoyl-CoA. Reaction R04741 (HADH, EHHADH, HADHA), as in step 11 of reaction sequence 2.
19) (S)-3-Hydroxydodecanoyl-CoA <=> 2-trans-Dodecenoyl-CoA. Reaction R04170 (ECHS1, EHHADH, HADHA), as in step 10 of reaction sequence 2.
20) 2-trans-Dodecenoyl-CoA <=> Lauroyl-CoA. Lauroyl-CoA + NADP+ <=> 2-trans-Dodecenoyl-CoA + NADPH + H+ (R03856, EC 1.3.1.38). Catalysed by mitochondrial enoyl-[acyl-carrier protein] reductase / trans-2-enoyl-CoA reductase: MECR.
21) Lauroyl-CoA + Acetyl-CoA <=> 3-Oxotetradecanoyl-CoA. Reaction R03858 (ACAA2, HADHB, ACAA1), as in step 8 of reaction sequence 2.
22) 3-Oxotetradecanoyl-CoA <=> (S)-3-Hydroxytetradecanoyl-CoA. Reaction R04739 (HADH, EHHADH, HADHA), as in step 7 of reaction sequence 2.
23) (S)-3-Hydroxytetradecanoyl-CoA <=> trans-Tetradec-2-enoyl-CoA. Reaction R04740 (ECHS1, EHHADH, HADHA), as in step 6 of reaction sequence 2.
24) trans-Tetradec-2-enoyl-CoA <=> Tetradecanoyl-CoA. Tetradecanoyl-CoA + NADP+ <=> trans-Tetradec-2-enoyl-CoA + NADPH + H+ (R03989, EC 1.3.1.38). Catalysed by mitochondrial enoyl-[acyl-carrier protein] reductase / trans-2-enoyl-CoA reductase: MECR.
25) Tetradecanoyl-CoA + Acetyl-CoA <=> 3-Oxopalmitoyl-CoA. Reaction R03991 (ACAA2, HADHB, ACAA1), as in step 4 of reaction sequence 2.
26) 3-Oxopalmitoyl-CoA <=> (S)-3-Hydroxyhexadecanoyl-CoA. Reaction R04737 (HADH, EHHADH, HADHA), as in step 3 of reaction sequence 2.
27) (S)-3-Hydroxyhexadecanoyl-CoA <=> trans-Hexadec-2-enoyl-CoA. Reaction R04738 (ECHS1, EHHADH, HADHA), as in step 2 of reaction sequence 2.
28) trans-Hexadec-2-enoyl-CoA <=> Palmitoyl-CoA. Palmitoyl-CoA + NADP+ <=> trans-Hexadec-2-enoyl-CoA + NADPH + H+ (R01278, EC 1.3.1.38). Catalysed by mitochondrial enoyl-[acyl-carrier protein] reductase / trans-2-enoyl-CoA reductase: MECR.

## Reaction sequence 4
1) Dolichyl phosphate <=> N-Acetyl-D-glucosaminyldiphosphodolichol. UDP-N-acetyl-alpha-D-glucosamine + Dolichyl phosphate <=> UMP + N-Acetyl-D-glucosaminyldiphosphodolichol (R05969, EC 2.7.8.15). Catalysed by UDP-N-acetylglucosamine--dolichyl-phosphate N-acetylglucosaminephosphotransferase: DPAGT1 (102565362).
2) N-Acetyl-D-glucosaminyldiphosphodolichol <=> N,N'-Chitobiosyldiphosphodolichol. UDP-N-acetyl-D-glucosamine + N-Acetyl-D-glucosaminyldiphosphodolichol <=> UDP + N,N'-Chitobiosyldiphosphodolichol (R05970, EC 2.4.1.141). Catalysed by beta-1,4-N-acetylglucosaminyltransferase: 102562578, ALG13 (102573320); beta-1,4-N-acetylglucosaminyltransferase: ALG14 (102575534).
3) N,N'-Chitobiosyldiphosphodolichol <=> (GlcNAc)2 (Man)1 (PP-Dol)1. GDP-D-mannose + N,N'-Chitobiosyldiphosphodolichol <=> GDP + G00003 (R05972, EC 2.4.1.142). Catalysed by beta-1,4-mannosyltransferase: ALG1 (102560208).
4) (GlcNAc)2 (Man)1 (PP-Dol)1 <=> (GlcNAc)2 (Man)2 (PP-Dol)1. GDP-D-mannose + G00003 <=> GDP + G00004 (R05973, EC 2.4.1.132). Catalysed by alpha-1,3/alpha-1,6-mannosyltransferase: ALG2 (102564853).
5) (GlcNAc)2 (Man)2 (PP-Dol)1 <=> (GlcNAc)2 (Man)3 (PP-Dol)1. GDP-D-mannose + G00004 <=> GDP + G00005 (R06238, EC 2.4.1.257). Catalysed by alpha-1,3/alpha-1,6-mannosyltransferase: ALG2.
6) (GlcNAc)2 (Man)3 (PP-Dol)1 <=> (GlcNAc)2 (Man)4 (PP-Dol)1. G00005 + GDP-D-mannose <=> G10526 + GDP (R06127, EC 2.4.1.131). Catalysed by alpha-1,2-mannosyltransferase: ALG11 (102577351).
7) (GlcNAc)2 (Man)4 (PP-Dol)1 <=> (GlcNAc)2 (Man)5 (PP-Dol)1. G10526 + GDP-D-mannose <=> G00006 + GDP (R06128, EC 2.4.1.131). Catalysed by alpha-1,2-mannosyltransferase: ALG11.
8) (GlcNAc)2 (Man)5 (PP-Dol)1 <=> (GlcNAc)2 (Man)6 (PP-Dol)1. Dolichyl phosphate D-mannose + G00006 <=> Dolichyl phosphate + G10595 (R06258, EC 2.4.1.258). Catalysed by alpha-1,3-mannosyltransferase: ALG3 (102560066).
9) (GlcNAc)2 (Man)6 (PP-Dol)1 <=> (GlcNAc)2 (Man)7 (PP-Dol)1. Dolichyl phosphate D-mannose + G10595 <=> Dolichyl phosphate + G10596 (R06259, EC 2.4.1.259). Catalysed by alpha-1,2-mannosyltransferase: ALG9 (102562344).
10) (GlcNAc)2 (Man)7 (PP-Dol)1 <=> (GlcNAc)2 (Man)8 (PP-Dol)1. Dolichyl phosphate D-mannose + G10596 <=> Dolichyl phosphate + G10597 (R06260, EC 2.4.1.260). Catalysed by alpha-1,6-mannosyltransferase: ALG12 (102563831).
11) (GlcNAc)2 (Man)8 (PP-Dol)1 <=> (GlcNAc)2 (Man)9 (PP-Dol)1. Dolichyl phosphate D-mannose + G10597 <=> Dolichyl phosphate + G00007 (R06261, EC 2.4.1.261). Catalysed by alpha-1,2-mannosyltransferase: ALG9.
12) From the substrate of step 1: Dolichyl phosphate <=> Dolichyl beta-D-glucosyl phosphate. UDP-glucose + Dolichyl phosphate <=> UDP + Dolichyl beta-D-glucosyl phosphate (R01005, EC 2.4.1.117). Catalysed by dolichyl-phosphate beta-glucosyltransferase: ALG5 (102569010).
13) Dolichyl beta-D-glucosyl phosphate + (GlcNAc)2 (Man)9 (PP-Dol)1 <=> (Glc)1 (GlcNAc)2 (Man)9 (PP-Dol)1. Dolichyl D-glucosyl phosphate + G00007 <=> Dolichyl phosphate + G10598 (R06262, EC 2.4.1.267). Catalysed by alpha-1,3-glucosyltransferase: ALG6 (102560193).
14) (Glc)1 (GlcNAc)2 (Man)9 (PP-Dol)1 <=> (Glc)2 (GlcNAc)2 (Man)9 (PP-Dol)1. Dolichyl D-glucosyl phosphate + G10598 <=> Dolichyl phosphate + G10599 (R06263, EC 2.4.1.265). Catalysed by alpha-1,3-glucosyltransferase: ALG8 (102569717).
15) (Glc)2 (GlcNAc)2 (Man)9 (PP-Dol)1 <=> (Glc)3 (GlcNAc)2 (Man)9 (PP-Dol)1. Dolichyl D-glucosyl phosphate + G10599 <=> Dolichyl phosphate + G00008 (R06264, EC 2.4.1.256). Catalysed by alpha-1,2-glucosyltransferase: ALG10 (102575178).

## Reaction sequence 5
1) Acetyl-CoA + Oxaloacetate <=> Citrate. Citrate + CoA <=> Acetyl-CoA + H2O + Oxaloacetate (R00351, EC 2.3.3.1). Catalysed by citrate synthase: CS (102575304).
2) Citrate <=> Isocitrate. Citrate <=> cis-Aconitate + H2O (R01325, EC 4.2.1.3). Catalysed by aconitate hydratase: ACO1 (102565739), ACO2 (102577199). Then: Isocitrate <=> cis-Aconitate + H2O (R01900, EC 4.2.1.3). Catalysed by aconitate hydratase: ACO1, ACO2. Alternatively: Citrate <=> Isocitrate (R01324, EC 4.2.1.3). Catalysed by aconitate hydratase: ACO1, ACO2.
3) Isocitrate <=> 2-Oxoglutarate. Isocitrate + NADP+ <=> Oxalosuccinate + NADPH + H+ (R01899, EC 1.1.1.42). Catalysed by isocitrate dehydrogenase: IDH2 (102568032), IDH1 (106737218). Then: Oxalosuccinate <=> 2-Oxoglutarate + CO2 (R00268, EC 1.1.1.42). Catalysed by isocitrate dehydrogenase: IDH2, IDH1. Alternatively: Isocitrate + NADP+ <=> 2-Oxoglutarate + CO2 + NADPH + H+ (R00267, EC 1.1.1.42). Catalysed by isocitrate dehydrogenase: IDH2, IDH1. Alternatively: Isocitrate + NAD+ <=> 2-Oxoglutarate + CO2 + NADH + H+ (R00709, EC 1.1.1.41). Catalysed by isocitrate dehydrogenase (NAD+): IDH3G (102572722), IDH3A (102572950), IDH3B (106737711).

The pathway described above: Metabolic pathways - Alligator mississippiensis (American alligator)
KEGG pathway amj01100
Class: Pathway map
